One subsystem of output_orthofinder_from_IAI1 (PaulineGHG/aucomana), a genome-scale metabolic model of an organism or community that the file does not name: 4 reactions and 6 genes.

1. carbamoyl phosphate synthetase small subunit, glutamine amidotransferase
   2 ATP + hydrogencarbonate + L-glutamine + H2O → L-glutamate + carbamoyl phosphate + 2 ADP + phosphate + 2 H+  (cytosol)
   Genes: (UTI89_C0036) or (UTI89_C0037)

2. ornithine carbamoyltransferase 1
   L-ornithine + carbamoyl phosphate ⇌ H+ + L-citrulline + phosphate  (cytosol)
   Genes: UTI89_C4855 and UTI89_C4860

3. argininosuccinate synthetase
   L-aspartate + ATP + L-citrulline → H+ + L-arginino-succinate + diphosphate + AMP  (cytosol)
   Genes: UTI89_C3604

4. argininosuccinate lyase
   L-arginino-succinate ⇌ fumarate + L-arginine  (cytosol)
   Genes: UTI89_C4551

Subsystem: L-arginine biosynthesis I (via L-ornithine)